Cardiolipin Biosynthesis CL(14:0/16:0/18:1(11Z)/20:5(5Z,8Z,11Z,14Z,17Z)) (SMP0082853, PW083871)

Organism: Caenorhabditis elegans
Category: Metabolite Pathway / Metabolic

Summary
Cardiolipin (CL) is an important component of the inner mitochondrial membrane where it constitutes about 20% of the total lipid composition. It is essential for the optimal function of numerous enzymes that are involved in mitochondrial energy metabolism (Wikipedia). Cardiolipin biosynthesis occurs mainly in the mitochondria, but there also exists an alternative synthesis route for CDP-diacylglycerol that takes place in the endoplasmic reticulum. This second route may supplement this pathway. All membrane-localized enzymes are coloured dark green in the image. First, dihydroxyacetone phosphate (or glycerone phosphate) from glycolysis is used by the cytosolic enzyme glycerol-3-phosphate dehydrogenase [NAD(+)] to synthesize sn-glycerol 3-phosphate. Second, the mitochondrial outer membrane enzyme glycerol-3-phosphate acyltransferase esterifies an acyl-group to the sn-1 position of sn-glycerol 3-phosphate to form 1-acyl-sn-glycerol 3-phosphate (lysophosphatidic acid or LPA). Third, the enzyme 1-acyl-sn-glycerol-3-phosphate acyltransferase converts LPA into phosphatidic acid (PA or 1,2-diacyl-sn-glycerol 3-phosphate) by esterifying an acyl-group to the sn-2 position of the glycerol backbone. PA is then transferred to the inner mitochondrial membrane to continue cardiolipin synthesis. Fourth, magnesium-dependent phosphatidate cytidylyltransferase catalyzes the conversion of PA into CDP-diacylglycerol. Fifth, CDP-diacylglycerol--glycerol-3-phosphate 3-phosphatidyltransferase synthesizes phosphatidylglycerophosphate (PGP). Sixth, phosphatidylglycerophosphatase and protein-tyrosine phosphatase dephosphorylates PGP to form phosphatidylglycerol (PG). Last, cardiolipin synthase catalyzes the synthesis of cardiolipin by transferring a phosphatidyl group from a second CDP-diacylglycerol to PG.

Proteins
Probable glycerol-3-phosphate dehydrogenase 2 (gpdh-2, P34517); Probable cardiolipin synthase (CMP-forming) (crls-1, O01916); Uncharacterized protein (F13D11.3, Q19388); CDP-diacylglycerol--glycerol-3-phosphate 3-phosphatidyltransferase (pgs-1, Q9BL79); Phosphatidate cytidylyltransferase (cdgs-1, P53439); Putative 1-acyl-sn-glycerol-3-phosphate acyltransferase acl-1 (acl-1, Q93841); Probable glycerol-3-phosphate acyltransferase, mitochondrial (acl-6, Q22949)

Metabolites
CDP-DG(14:0/16:0); CDP-DG(18:1(11Z)/20:5(5Z,8Z,11Z,14Z,17Z)); CL(14:0/16:0/18:1(11Z)/20:5(5Z,8Z,11Z,14Z,17Z)); Coenzyme A; Cytidine monophosphate; Cytidine triphosphate; Dihydroxyacetone phosphate; Glycerol 3-phosphate; Hydrogen Ion; LPA(14:0/0:0); NAD; NADH; PA(14:0/16:0); PG(14:0/16:0); PGP(14:0/16:0); Palmityl-CoA; Phosphate; Pyrophosphate; Tetradecanoyl-CoA; Water

Steps
1. NADH + Dihydroxyacetone phosphate + Hydrogen Ion => NAD + Glycerol 3-phosphate; enzyme: Glycerol-3-phosphate dehydrogenase [NAD(+)], cytoplasmic (gpdh-2)
2. Tetradecanoyl-CoA + Glycerol 3-phosphate => Coenzyme A + LPA(14:0/0:0); enzyme: Probable glycerol-3-phosphate acyltransferase, mitochondrial (acl-6)
3. Palmityl-CoA + LPA(14:0/0:0) => Coenzyme A + PA(14:0/16:0); enzyme: Putative 1-acyl-sn-glycerol-3-phosphate acyltransferase acl-1 (acl-1)
4. Transport: PA(14:0/16:0) [Mitochondrial Outer Membrane] => PA(14:0/16:0) [Mitochondrial Inner Membrane]
5. Cytidine triphosphate + PA(14:0/16:0) => CDP-DG(14:0/16:0) + Pyrophosphate; enzyme: Phosphatidate cytidylyltransferase (cdgs-1); EC 2.7.7.41
6. CDP-DG(14:0/16:0) + Glycerol 3-phosphate => PGP(14:0/16:0) + Cytidine monophosphate; enzyme: CDP-diacylglycerol--glycerol-3-phosphate 3-phosphatidyltransferase (pgs-1); EC 2.7.8.5
7. PGP(14:0/16:0) + Water => PG(14:0/16:0) + Phosphate; enzyme: Uncharacterized protein (F13D11.3)
8. CDP-DG(18:1(11Z)/20:5(5Z,8Z,11Z,14Z,17Z)) + PG(14:0/16:0) => Cytidine monophosphate + CL(14:0/16:0/18:1(11Z)/20:5(5Z,8Z,11Z,14Z,17Z)); enzyme: Probable cardiolipin synthase (CMP-forming) (crls-1)

Linked pathways
Glycolysis via Dihydroxyacetone phosphate

References
PMID 22409430, PMID 28978773, PMID 26121959, PMID 7906398, PMID 9851916, PMID 24449268